Cysteine Metabolism in Lactobacillus gasseri ATCC 33323 JCM 1131
Subsystem of EMBL GEMs Lactobacillus gasseri ATCC 33323 JCM 1131, a genome-scale metabolic model of Lactobacillus gasseri ATCC 33323 JCM 1131. It holds 9 reactions and 7 genes.
The model file names no subsystems; reactions are grouped by the subsystem or pathway that their identifiers have in BiGG, VMH, KEGG or MetaCyc, so a group may be only a fragment of its pathway.

- Cys-Gly + H2O => L-Cysteine + Glycine in the cytosol. Alanyl aminopeptidase (cys-gly) (EC 3.4.13.18), encoded by LGAS_RS05855 or LGAS_RS03520.
- O-Acetyl-L-serine + Reduced thioredoxin + Thiosulfate <=> Acetate + L-Cysteine + H+ + Sulfite + Oxidized thioredoxin in the cytosol. Cysteine synthase  Thiosulfate (EC 2.5.1.47, 2.5.1.49, 4.2.99.8), no gene assigned.
- L-Cysteine => L-Alanine + Sulfur in the cytosol. Cysteine desulfurase, encoded by LGAS_RS05855.
- 5 H+ + 3 NADPH + Sulfite => 3 H2O + Hydrogen sulfide + 3 NADP+ in the cytosol. Sulfite reductase  NADPH2 (EC 1.8.1.2), encoded by LGAS_RS03445.
- ATP + GTP + H2O + Sulfate => Adenosine 5'-phosphosulfate + GDP + Phosphate + Diphosphate in the cytosol. Sulfate adenyltransferase (EC 2.7.7.4), encoded by tuf.
- Adenosine 5'-phosphosulfate + ATP => ADP + H+ + 3'-Phosphoadenylyl sulfate in the cytosol. Adenylyl-sulfate kinase (EC 2.7.1.25), encoded by LGAS_RS05675.
- 3'-Phosphoadenylyl sulfate + Reduced thioredoxin => 2 H+ + Adenosine 3',5'-bisphosphate + Sulfite + Oxidized thioredoxin in the cytosol. Phosphoadenylyl-sulfate reductase (thioredoxin) (EC 1.8.4.8), encoded by trxA.
- H2O + Adenosine 3',5'-bisphosphate => AMP + Phosphate in the cytosol. 3',5'-bisphosphate nucleotidase (EC 3.1.3.7), no gene assigned.
- Acetyl-CoA + L-Serine <=> O-Acetyl-L-serine + CoA in the cytosol. Serine O-acetyltransferase (EC 2.3.1.30), encoded by LGAS_RS00685.

Genes: LGAS_RS05675, LGAS_RS05855, LGAS_RS03520, trxA, tuf, LGAS_RS00685, LGAS_RS03445